Oxidative Phosphorylation in an organism or community that the file does not name
Subsystem of 2774_or_mb1_mdr_rdr_dp_mb2_lib_bz_fix (JorgeAEP/JorgeEspejel_MasterThesis), a genome-scale metabolic model of an organism or community that the file does not name. It holds 26 reactions and 37 genes.
The model file names no subsystems; reactions are grouped by the subsystem or pathway that their identifiers have in BiGG, VMH, KEGG or MetaCyc, so a group may be only a fragment of its pathway.

1. ATP synthase (four protons for one ATP) (periplasm), EC 3.6.3.14
   ADP [cytosol] + 4 H+ [periplasm] + Phosphate [cytosol] <-> ATP [cytosol] + H2O [cytosol] + 3 H+ [cytosol]
   Genes: LFDGHD_01181 and LFDGHD_01182
   MetaNetX MNXR96136

2. Cytochrome oxidase bd (ubiquinol-8: 2 protons)
   2 H+ [cytosol] + 0.5 O2 [cytosol] + Ubiquinol-8 [cytosol] -> H2O [cytosol] + 2 H+ [extracellular space] + Ubiquinone-8 [cytosol]
   Genes: LFDGHD_01429
   MetaNetX MNXR97031

3. Cytochrome oxidase bd (ubiquinol-8: 2 protons) (periplasm)
   2 H+ [cytosol] + 0.5 O2 [cytosol] + Ubiquinol-8 [cytosol] -> H2O [cytosol] + 2 H+ [periplasm] + Ubiquinone-8 [cytosol]
   Genes: LFDGHD_01429
   MetaNetX MNXR97031

4. Cytochrome oxidase bo3 (ubiquinol-8: 4 protons) (periplasm)
   4 H+ [cytosol] + 0.5 O2 [cytosol] + Ubiquinol-8 [cytosol] -> H2O [cytosol] + 4 H+ [periplasm] + Ubiquinone-8 [cytosol]
   Genes: LFDGHD_02081
   MetaNetX MNXR97036

5. Glucose dehydrogenase (ubiquinone-8 as acceptor) (periplasm)
   D-Glucose [periplasm] + H2O [periplasm] + Ubiquinone-8 [cytosol] -> D-Gluconate [periplasm] + H+ [periplasm] + Ubiquinol-8 [cytosol]
   Genes: LFDGHD_04184
   MetaNetX MNXR100177

6. D-lactate dehydrogenase
   D-Lactate + Ubiquinone-8 -> Pyruvate + Ubiquinol-8  (cytosol)
   Genes: LFDGHD_04308
   Rhea 29079, 29080; MetaNetX MNXR101039

7. L-Lactate dehydrogenase (ubiquinone), EC 1.1.2.3
   L-Lactate + Ubiquinone-8 -> Pyruvate + Ubiquinol-8  (cytosol)
   Genes: LFDGHD_01649 and LFDGHD_01675 and LFDGHD_04565
   MetaNetX MNXR101273

8. NADH dehydrogenase (ubiquinone-8 & 3 protons) (periplasm), EC 1.6.5.3
   4 H+ [cytosol] + NADH [cytosol] + Ubiquinone-8 [cytosol] -> 3 H+ [periplasm] + NAD+ [cytosol] + Ubiquinol-8 [cytosol]
   Genes: (LFDGHD_01328 and LFDGHD_01335) or (LFDGHD_01331 and LFDGHD_01335) or (LFDGHD_01327 and LFDGHD_01328 and LFDGHD_01331 and LFDGHD_01335)
   MetaNetX MNXR101864

9. NADH dehydrogenase (demethylmenaquinone-8 & 3 protons) (periplasm), EC 1.6.5.3
   2-Demethylmenaquinone 8 [cytosol] + 4 H+ [cytosol] + NADH [cytosol] -> 2-Demethylmenaquinol 8 [cytosol] + 3 H+ [periplasm] + NAD+ [cytosol]
   Genes: (LFDGHD_01331 and LFDGHD_01335) or (LFDGHD_01327 and LFDGHD_01328 and LFDGHD_01331 and LFDGHD_01335)
   MetaNetX MNXR101866

10. NADH dehydrogenase (ubiquinone-8 )
   H+ + NADH + Ubiquinone-8 -> NAD+ + Ubiquinol-8  (cytosol)
   Genes: LFDGHD_00208 or LFDGHD_00983 or (LFDGHD_01331 and LFDGHD_01335)
   Rhea 29107, 29108; MetaNetX MNXR101872

11. NADH dehydrogenase (demethylmenaquinone-8 & 0 protons)
   2-Demethylmenaquinone 8 + H+ + NADH -> 2-Demethylmenaquinol 8 + NAD+  (cytosol)
   Genes: LFDGHD_00983 or (LFDGHD_01331 and LFDGHD_01335) or (LFDGHD_01326 and LFDGHD_01331 and LFDGHD_01334 and LFDGHD_01335)
   Rhea 30507, 30508; MetaNetX MNXR101876

12. NAD transhydrogenase, EC 1.6.1.1, 1.6.1.2, 1.6.1.3
   NAD+ + NADPH -> NADH + NADP+  (cytosol)
   Genes: LFDGHD_03861 or (LFDGHD_03861 and LFDGHD_03863) or (LFDGHD_03862 and LFDGHD_03863)
   Rhea 11692, 11693; KEGG R00112; MetaNetX MNXR101898

13. Polyphosphate kinase
   ATP + Phosphate -> ADP + Diphosphate  (cytosol)
   Genes: LFDGHD_02827 or LFDGHD_04743

14. Polyphosphate kinase
   ATP + Diphosphate -> ADP + Inorganic triphosphate  (cytosol)
   Genes: LFDGHD_02827 or LFDGHD_04743

15. Succinate dehyrdogenase
   FADH2 + Ubiquinone-8 -> FAD + Ubiquinol-8  (cytosol)
   Genes: LFDGHD_04342 and LFDGHD_04343
   MetaNetX MNXR104630

16. NAD(P) transhydrogenase (periplasm), EC 1.6.1.1
   2 H+ [periplasm] + NADH [cytosol] + NADP+ [cytosol] -> 2 H+ [cytosol] + NAD+ [cytosol] + NADPH [cytosol]
   Genes: LFDGHD_03861 or (LFDGHD_03861 and LFDGHD_03863)
   MetaNetX MNXR104805

17. Thioredoxin reductase (NADPH), EC 1.6.4.5, 1.8.1.9
   H+ + NADPH + Oxidized thioredoxin -> NADP+ + Reduced thioredoxin  (cytosol)
   Genes: LFDGHD_01083 or LFDGHD_02197 or LFDGHD_04464 or LFDGHD_04526 or LFDGHD_04631 or LFDGHD_04793 or (LFDGHD_03380 and LFDGHD_04793) or (LFDGHD_03841 and LFDGHD_04793) or (LFDGHD_04464 and LFDGHD_04793)
   KEGG R02016; MetaNetX MNXR104766

18. Ubiquinol   cytochrome c reductase
   Ubiquinol-8 [cytosol] + 2 Ferricytochrome c C42H52FeN8O6S2 [cytosol] -> Ubiquinone-8 [cytosol] + 2 H+ [periplasm] + 2 Ferrocytochrome c C42H53FeN8O6S2 [cytosol]
   MetaNetX MNXR96964

19. CYO1b
   2 Ferrocytochrome c C42H53FeN8O6S2 + 0.5 O2 + 2 H+ -> 2 Ferricytochrome c C42H52FeN8O6S2 + H2O  (cytosol)
   Genes: LFDGHD_02080
   MetaNetX MNXR96966

20. Cytochrome oxidase bd (menaquinol-8: 2 protons) (periplasm)
   2 H+ [cytosol] + Menaquinol 8 [cytosol] + 0.5 O2 [cytosol] -> H2O [cytosol] + 2 H+ [periplasm] + Menaquinone 8 [cytosol]
   Genes: LFDGHD_01428 and LFDGHD_01429
   MetaNetX MNXR97032

21. L-Lactate dehydrogenase (menaquinone), EC 1.1.2.3
   L-Lactate + Menaquinone 8 -> Menaquinol 8 + Pyruvate  (cytosol)
   Genes: LFDGHD_01649 and LFDGHD_01675 and LFDGHD_04565
   MetaNetX MNXR101275

22. Nitrate reductase (Menaquinol-8)
   2 H+ [cytosol] + Menaquinol 8 [cytosol] + Nitrate [cytosol] -> H2O [cytosol] + 2 H+ [extracellular space] + Menaquinone 8 [cytosol] + Nitrite [cytosol]
   Genes: LFDGHD_01302
   Rhea 29139, 29140; MetaNetX MNXR101988

23. NADH dehydrogenase (menaquinone-8 & 0 protons)
   H+ + Menaquinone 8 + NADH -> Menaquinol 8 + NAD+  (cytosol)
   Genes: LFDGHD_00983 or (LFDGHD_01331 and LFDGHD_01335) or (LFDGHD_01326 and LFDGHD_01331 and LFDGHD_01334 and LFDGHD_01335)
   Rhea 29243, 29244; MetaNetX MNXR101863

24. Quinol monooxygenase (menaquinol 8)
   Menaquinol 8 + 2 O2 -> 2 H+ + Menaquinone 8 + 2 Superoxide anion  (cytosol)
   Rhea 29183, 29184; MetaNetX MNXR103393

25. NADH dehydrogenase (menaquinone-8 & 3 protons) (periplasm), EC 1.6.5.3
   4 H+ [cytosol] + Menaquinone 8 [cytosol] + NADH [cytosol] -> 3 H+ [periplasm] + Menaquinol 8 [cytosol] + NAD+ [cytosol]
   Genes: (LFDGHD_01331 and LFDGHD_01335) or (LFDGHD_01327 and LFDGHD_01328 and LFDGHD_01331 and LFDGHD_01335)
   MetaNetX MNXR101865

26. Nitrite Reductase (NADH), EC 1.7.1.15, 1.7.1.4
   5 H+ + 3 NADH + Nitrite -> 2 H2O + 3 NAD+ + Ammonium  (cytosol)
   Genes: LFDGHD_04929 or (LFDGHD_04928 and LFDGHD_04929)
   Rhea 24628, 24629; KEGG R00787; MetaNetX MNXR102062